Starch and sucrose metabolism in Sphingomonas phyllosphaerae
Subsystem of Sphingomonas_phyllosphaerae_5_2_SEED_model (roschlec/phdproject), a genome-scale metabolic model of Sphingomonas phyllosphaerae. It holds 13 reactions and 14 genes.
The model file names no subsystems; reactions are grouped by the subsystem or pathway that their identifiers have in BiGG, VMH, KEGG or MetaCyc, so a group may be only a fragment of its pathway.

reaction | equation | compartment | EC | gene rule | PMID
rxn00022_c0: maltose glucohydrolase | H2O + Maltose → 2 D-Glucose | cytosol_0 | 3.2.1.20 | fig|6666666.260994.peg.3115 | -
rxn08127_c0: Amylomaltase (maltotetraose) | Maltose + Maltotetraose ⇌ D-Glucose + Maltopentaose | cytosol_0 | 2.4.1.25, 2.4.1.8, 3.2.1.20 | fig|6666666.260994.peg.2533 | -
rxn06403_c0: D-Glucoside glucohydrolase | H2O + D-Glucoside ⇌ D-Glucose + ROH | cytosol_0 | 3.2.1.21 | fig|6666666.260994.peg.1741 | -
rxn08128_c0: Amylomaltase (maltopentaose) | Maltose + Maltopentaose ⇌ D-Glucose + Maltohexaose | cytosol_0 | 2.4.1.25, 2.4.1.8, 3.2.1.20 | fig|6666666.260994.peg.2533 | -
rxn08126_c0: Amylomaltase (maltotriose) | Maltose + Amylotriose ⇌ D-Glucose + Maltotetraose | cytosol_0 | 2.4.1.25, 2.4.1.8, 3.2.1.20 | fig|6666666.260994.peg.2533 | -
rxn01134_c0: Maltose alpha-D-glucosylmutase | Maltose ⇌ TRHL | cytosol_0 | 5.4.99.16 | fig|6666666.260994.peg.562 | -
rxn00020_c0: cellobiose glucohydrolase | H2O + CELB → 2 beta-D-Glucose | cytosol_0 | 3.2.1.21 | (fig|6666666.260994.peg.2506 or fig|6666666.260994.peg.2688 or fig|6666666.260994.peg.3568) or fig|6666666.260994.peg.3386 or fig|6666666.260994.peg.1741 | -
rxn01008_c0: UDPglucuronate 4-epimerase | UDPglucuronate ⇌ UDPgalacturonate | cytosol_0 | 5.1.3.6 | fig|6666666.260994.peg.3219 or fig|6666666.260994.peg.560 | -
rxn02004_c0: Trehalose-6-phosphate phosphohydrolase | H2O + Trehalose 6-phosphate → Phosphate + TRHL | cytosol_0 | 3.1.3.12 | fig|6666666.260994.peg.2905 | -
rxn00222_c0: cellobiose glucohydrolase | H2O + CELB → 2 D-Glucose | cytosol_0 | 3.2.1.21, 3.2.1.74 | (fig|6666666.260994.peg.2506 or fig|6666666.260994.peg.3568 or fig|6666666.260994.peg.2688) or fig|6666666.260994.peg.1741 | -
rxn00577_c0: sucrose phosphate alpha D glucosyltransferase | Phosphate + Sucrose ⇌ D-Fructose + Glucose-1-phosphate | cytosol_0 | 2.4.1.7 | fig|6666666.260994.peg.529 | -
rxn00695_c0: ATP alpha D glucose 1 phosphate adenylyltransferase | ATP + Glucose-1-phosphate ⇌ PPi + ADPglucose | cytosol_0 | 2.7.7.27 | unknown gene and fig|6666666.260994.peg.3273 | -
rxn00702_c0: CTP alpha D glucose 1 phosphate cytidylyltransferase | CTP + Glucose-1-phosphate ⇌ PPi + CDP-glucose | cytosol_0 | 2.7.7.33 | fig|6666666.260994.peg.3510 | -